Starch and sucrose metabolism in an organism or community that the file does not name
Subsystem of HOT1A3_4OrMore_gapfill_model_SEED_model (wosnat/HOT1A3-model), a genome-scale metabolic model of an organism or community that the file does not name. It holds 5 reactions and 5 genes.
The model file names no subsystems; reactions are grouped by the subsystem or pathway that their identifiers have in BiGG, VMH, KEGG or MetaCyc, so a group may be only a fragment of its pathway.

reaction | equation | compartment | EC | gene rule | PMID
cellobiose glucohydrolase | H2O + CELB → 2 beta-D-Glucose | cytosol_0 | 3.2.1.21 | ACZ81_RS18575 or ACZ81_RS19780 | -
cellobiose glucohydrolase | H2O + CELB → 2 D-Glucose | cytosol_0 | 3.2.1.21, 3.2.1.74 | ACZ81_RS19780 or ACZ81_RS18575 | -
alpha,alpha-Trehalose glucohydrolase | H2O + TRHL ⇌ 2 D-Glucose | cytosol_0 | 3.2.1.28 | ACZ81_RS01520 | -
sucrose phosphate alpha D glucosyltransferase | Phosphate + Sucrose ⇌ D-Fructose + Glucose-1-phosphate | cytosol_0 | 2.4.1.7 | ACZ81_RS12205 | -
ATP alpha D glucose 1 phosphate adenylyltransferase | ATP + Glucose-1-phosphate → PPi + ADPglucose | cytosol_0 | 2.7.7.27 | ACZ81_RS08230 | -

Genes: ACZ81_RS08230, ACZ81_RS18575, ACZ81_RS19780, ACZ81_RS01520, ACZ81_RS12205